Valine, leucine and isoleucine degradation in Yarrowia lipolytica
Subsystem of Genome-scale model of Yarrowia lipolytica W29 (yhong075-sketch/iyali26_gem), a genome-scale metabolic model of Yarrowia lipolytica. It holds 19 reactions and 16 genes.

reaction | equation | compartment | EC | gene rule | PMID
R1968: 4-methyl-2-oxopentanoate dehydrogenase | NAD + CoA + 4-methyl-2-oxopentanoate -> NADH + CO2 + 3-methylbutanoyl-CoA | mitochondria | 1.2.1.-, 1.2.4.4, 1.8.1.4, 2.3.1.- | YALI1_D11159g and YALI1_F07630g and YALI1_D26360g and YALI1_D30866g | -
R1971: 3-methylbutanoyl-CoA dehydrogenase; | FAD + 3-methylbutanoyl-CoA -> FADH2 + 3-methylcrotonyl-CoA | mitochondria | 1.3.8.4 | COBRAProtein982 | -
R1972: 3-methylcrotonyl-CoA carboxylase | ATP + bicarbonate + 3-methylcrotonyl-CoA + H+_p+1 -> phosphate + ADP + 3-methylglutaconyl-CoA | mitochondria | 6.4.1.4 | YALI1_B19217g | -
R1973: 3-methylglutaconyl-CoA dehydratase | H2O + 3-methylglutaconyl-CoA -> 3-hydroxy-3-methylglutaryl-CoA | mitochondria | 4.2.1.18 | - | -
R1969: 3-methyl-2-oxopentanoate dehydrogenase | NAD + 3-methyl-2-oxobutanoate + CoA -> NADH + CO2 + 2-methylpropanoyl-CoA | mitochondria | 1.2.1.-, 1.2.4.4, 1.8.1.4, 2.3.1.- | YALI1_D11159g and YALI1_F07630g and YALI1_D26360g and YALI1_D30866g | -
R1970: (S)3-methyl-2-oxopentanoate dehydrogenase | NAD + CoA + (S)-3-methyl-2-oxopentanoate + H+_p+1 -> NADH + CO2 + (S)-2-methylbutanoyl-CoA | mitochondria | 1.2.1.-, 1.2.4.4, 1.8.1.4, 2.3.1.- | YALI1_D11159g and YALI1_F07630g and YALI1_D26360g and YALI1_D30866g | -
R2117: 2-methylpropanoyl-CoA:(acceptor) 2,3-oxidoreductase | FAD [cytoplasm] + 2-Methylpropanoyl-CoA [cytoplasm] <-> FADH2 [mitochondria] + 2-Methylprop-2-enoyl-CoA [cytoplasm] | several | 1.3.8.7, 1.3.8.1, 1.3.8.5, 1.3.99.- | YALI1_D19252g | -
R2116: (S)-3-Hydroxyisobutyryl-CoA hydro-lyase | H2O + 2-Methylprop-2-enoyl-CoA -> (S)-3-Hydroxyisobutyryl-CoA | cytoplasm | 4.2.1.17 | YALI1_B14044g | -
R2115: (S)-3-Hydroxyisobutyryl-CoA hydrolase | H2O + (S)-3-Hydroxyisobutyryl-CoA -> H+_p+1 + CoA + (S)-3-Hydroxyisobutyrate | cytoplasm | 3.1.2.4 | - | -
R2082: 3-Methylbutanoyl-CoA:(acceptor) 2,3-oxidoreductase | FAD + 3-Methylbutanoyl-CoA + 4 H+_p+1 -> FADH2 + 3-Methylcrotonyl-CoA | cytoplasm | 1.3.8.7, 1.3.8.4, 1.3.99.3, 1.3.99.10 | COBRAProtein1003 | -
R2114: 3-Hydroxy-2-methylpropanoate:NAD+ oxidoreductase | NAD + (S)-3-Hydroxyisobutyrate -> H+_p+1 + NADH + (S)-Methylmalonate semialdehyde | cytoplasm | 1.1.1.31 | YALI1_F03883g | -
R2074: (S)-Methylmalonate semialdehyde:NAD+ oxidoreductase | H2O + NAD + (S)-Methylmalonate semialdehyde -> NADH + Methylmalonate | cytoplasm | 1.2.1.3 | YALI1_B02194g or YALI1_C04093g or COBRAProtein147 or YALI1_F31215g | -
R2076: NO NAME | CoA + Methylmalonate -> 3 H+_p+1 + H2O + (R)-Methylmalonyl-CoA | cytoplasm | - | - | -
R2075: (R)-Methylmalonyl-CoA CoA-carbonylmutase | (R)-Methylmalonyl-CoA -> Succinyl-CoA | cytoplasm | 5.4.99.2 | - | -
R2281: (S)3-methyl-2-oxopentanoate | CoA + (S)-3-methyl-2-oxopentanoate -> CO2 + m2057 | cytoplasm | 1.2.4.4, 1.8.1.4, 2.3.1.- | YALI1_D11159g and YALI1_F07630g and YALI1_D26360g and YALI1_D30866g | -
R2282: (S)-2-methylbutanoyl-CoA:acceptor 2,3-oxidoreductase | m2057 <-> m2058 | cytoplasm | 1.3.8.7, 1.3.8.1, 1.3.8.5 | YALI1_D19252g | -
R2283: (2S,3S)-3-Hydroxy-2-methylbutanoyl-CoA hydro-liase | H2O + m2058 -> m2059 | cytoplasm | 4.2.1.17, 4.2.1.150 | COBRAProtein1058 | -
R2284: (2S,3S)-3-hydroxy-2-methylbutanoyl-CoA:NAD+ oxidoreductase | NAD + m2059 -> NADH + m2060 | cytoplasm | 1.1.1.35 | - | -
R2285: Acetyl-CoA:propanoyl-CoA 2-C-acetyltransferase; 2-methylacetoacetyl-CoA thiolase | CoA + m2060 -> acetyl-CoA + Propanoyl-CoA | cytoplasm | 2.3.1.16 | COBRAProtein1059 | -

Genes: YALI1_D11159g, YALI1_F07630g, YALI1_D26360g, YALI1_D30866g, COBRAProtein982, YALI1_B19217g, YALI1_B02194g, YALI1_C04093g, COBRAProtein147, YALI1_F31215g, COBRAProtein1003, YALI1_F03883g, YALI1_B14044g, YALI1_D19252g, COBRAProtein1058, COBRAProtein1059